Transport, extracellular in Mycobacterium abscessus M93
Subsystem of AGORA2 Mycobacterium abscessus M93, a genome-scale metabolic model of Mycobacterium abscessus M93, version 2.01. It holds 140 reactions and 93 genes.
Reactions are grouped by the subsystem they have in other AGORA2 strains.

1. 1,2 diacylglycerol transport (extracellular to cytoplasm, n-C18:0)
   1,2-Diacyl-sn-glycerol (dioctadecanoyl, n-C18:0) [extracellular] → 1,2-Diacyl-sn-glycerol (dioctadecanoyl, n-C18:0) [cytoplasm]

2. 2-Hydroxyphenylacetate transport in via proton symport reversible
   2-Hydroxyphenylacetate [extracellular] + H+ [extracellular] ⇌ 2-Hydroxyphenylacetate [cytoplasm] + H+ [cytoplasm]

3. 3-Hydroxyphenylacetate transport in via proton symport reversible
   3-Hydroxyphenylacetate [extracellular] + H+ [extracellular] ⇌ 3-Hydroxyphenylacetate [cytoplasm] + H+ [cytoplasm]

4. (3,4-dihydroxyphenyl)acetate transport in via proton symport reversible
   (3,4-dihydroxyphenyl)acetate [extracellular] + H+ [extracellular] ⇌ (3,4-dihydroxyphenyl)acetate [cytoplasm] + H+ [cytoplasm]

5. Transport of 4-Aminobutyrate  via Proton Symport, Reversible
   4-Aminobutanoate [extracellular] + H+ [extracellular] ⇌ 4-Aminobutanoate [cytoplasm] + H+ [cytoplasm]
   Genes: OUW_RS11745

6. acetate transporter
   Acetate [extracellular] ⇌ Acetate [cytoplasm]

7. Adenosine Transport Cnt3
   Adenosine [extracellular] + H+ [extracellular] ⇌ Adenosine [cytoplasm] + H+ [cytoplasm]
   Genes: OUW_RS22190

8. Adenosylcobalamin transport via ABC system
   Adenosylcobalamin [extracellular] + ATP [cytoplasm] + H2O [cytoplasm] → Adenosylcobalamin [cytoplasm] + ADP [cytoplasm] + H+ [cytoplasm] + phosphate [cytoplasm]
   Genes: 1149134.5.2969_54.peg

9. L-alanyl-L-aspartate transport via ABC system
   L-alanyl-L-aspartate [extracellular] + ATP [cytoplasm] + H2O [cytoplasm] → ADP [cytoplasm] + L-alanyl-L-aspartate [cytoplasm] + H+ [cytoplasm] + phosphate [cytoplasm]
   Genes: OUW_RS02135 or OUW_RS09180 or OUW_RS19415 or OUW_RS12930 or OUW_RS17135

10. L-alanyl-L-glutamine transport via ABC system
   L-alanyl-L-glutamine [extracellular] + ATP [cytoplasm] + H2O [cytoplasm] → ADP [cytoplasm] + L-alanyl-L-glutamine [cytoplasm] + H+ [cytoplasm] + phosphate [cytoplasm]
   Genes: OUW_RS02135 or OUW_RS17135 or OUW_RS12930 or OUW_RS19415 or OUW_RS09180

11. L-alanyl-L-glutamate transport via ABC system
   L-alanyl-L-glutamate [extracellular] + ATP [cytoplasm] + H2O [cytoplasm] → ADP [cytoplasm] + L-alanyl-L-glutamate [cytoplasm] + H+ [cytoplasm] + phosphate [cytoplasm]
   Genes: OUW_RS02135 or OUW_RS19415 or OUW_RS12930 or OUW_RS17135 or OUW_RS09180

12. L-alanylglycine transport via ABC system
   L-alanylglycine [extracellular] + ATP [cytoplasm] + H2O [cytoplasm] → ADP [cytoplasm] + L-alanylglycine [cytoplasm] + H+ [cytoplasm] + phosphate [cytoplasm]
   Genes: OUW_RS02135 or OUW_RS12930 or OUW_RS17135 or OUW_RS19415 or OUW_RS09180

13. L-alanyl-L-histidine transport via ABC system
   L-alanyl-L-histidine [extracellular] + ATP [cytoplasm] + H2O [cytoplasm] → ADP [cytoplasm] + L-alanyl-L-histidine [cytoplasm] + H+ [cytoplasm] + phosphate [cytoplasm]
   Genes: OUW_RS02135 or OUW_RS09180 or OUW_RS17135 or OUW_RS12930 or OUW_RS19415

14. L-alanyl-L-leucine transport via ABC system
   L-alanyl-L-leucine [extracellular] + ATP [cytoplasm] + H2O [cytoplasm] → ADP [cytoplasm] + L-alanyl-L-leucine [cytoplasm] + H+ [cytoplasm] + phosphate [cytoplasm]
   Genes: OUW_RS02135 or OUW_RS09180 or OUW_RS12930 or OUW_RS17135 or OUW_RS19415

15. Transport of Alanine via Pat4
   L-alanine [extracellular] ⇌ L-alanine [cytoplasm]
   Genes: 1149134.5.981.peg

16. L-alanyl-L-threonine transport via ABC system
   L-alanyl-L-threonine [extracellular] + ATP [cytoplasm] + H2O [cytoplasm] → ADP [cytoplasm] + L-alanyl-L-threonine [cytoplasm] + H+ [cytoplasm] + phosphate [cytoplasm]
   Genes: OUW_RS02135 or OUW_RS09180 or OUW_RS19415 or OUW_RS17135 or OUW_RS12930

17. Allatoin transport in via proton symport
   Allantoin [extracellular] + H+ [extracellular] ⇌ Allantoin [cytoplasm] + H+ [cytoplasm]
   Genes: OUW_RS16920 or OUW_RS20230 or OUW_RS13245

18. L-arabinose transport via ABC system, EC 3.6.3.17
   L-arabinose [extracellular] + ATP [cytoplasm] + H2O [cytoplasm] → ADP [cytoplasm] + L-arabinose [cytoplasm] + H+ [cytoplasm] + phosphate [cytoplasm]
   Genes: unknown genes and OUW_RS03775

19. butanesulfonate transport via ABC system
   ATP [cytoplasm] + butanesulfonate [extracellular] + H2O [cytoplasm] → ADP [cytoplasm] + butanesulfonate [cytoplasm] + H+ [cytoplasm] + phosphate [cytoplasm]
   Genes: OUW_RS20885 and OUW_RS20875 and (OUW_RS20880 or OUW_RS11025)

20. Benzamide transport via proton symport
   Benzamide [extracellular] + H+ [extracellular] ⇌ Benzamide [cytoplasm] + H+ [cytoplasm]

21. beta-glucuronidase reaction product export Benzoate
   benzoate [cytoplasm] → benzoate [extracellular]

22. Calcium transport via proton antiport, irreversible
   calcium(2+) [extracellular] + H+ [cytoplasm] → calcium(2+) [cytoplasm] + H+ [extracellular]

23. Cob(1)alamin transport via ABC system, EC 3.6.3.33
   ATP [cytoplasm] + Cob(I)alamin [extracellular] + H2O [cytoplasm] → ADP [cytoplasm] + Cob(I)alamin [cytoplasm] + H+ [cytoplasm] + phosphate [cytoplasm]
   Genes: OUW_RS09605 and OUW_RS09600 and unknown genes

24. Cob(II)alamin transport via ABC system
   ATP [cytoplasm] + Cob(II)alamin [extracellular] + H2O [cytoplasm] → ADP [cytoplasm] + Cob(II)alamin [cytoplasm] + H+ [cytoplasm] + phosphate [cytoplasm]
   Genes: unknown gene and OUW_RS09605 and OUW_RS09600

25. cadmium transport out via ABC system, EC 3.6.3.3, 3.6.3.46
   ATP [cytoplasm] + Cadmium [cytoplasm] + H2O [cytoplasm] → ADP [cytoplasm] + Cadmium [extracellular] + H+ [cytoplasm] + phosphate [cytoplasm]
   Genes: OUW_RS19745

26. cadmium transport out via antiport, reversible
   Cadmium [cytoplasm] + H+ [extracellular] + potassium [extracellular] ⇌ Cadmium [extracellular] + H+ [cytoplasm] + potassium [cytoplasm]
   Genes: OUW_RS14225 or OUW_RS07655

27. potassium transport via uniport reversible (facilitated diffusion)
   potassium [extracellular] ⇌ potassium [cytoplasm]

28. potassium proton antiporter irreversible
   H+ [extracellular] + potassium [cytoplasm] → H+ [cytoplasm] + potassium [extracellular]
   Genes: OUW_RS14610 or OUW_RS14615 or OUW_RS12350

29. H+/K+ Gastric/Non-Gastric P-ATPase And ABC ATPase, EC 3.6.3.10, 3.6.3.12
   ATP [cytoplasm] + H2O [cytoplasm] + potassium [extracellular] → ADP [cytoplasm] + H+ [extracellular] + potassium [cytoplasm] + phosphate [cytoplasm]
   Genes: OUW_RS15870 or OUW_RS15875 or OUW_RS15865

30. Zinc transport out via antiport
   H+ [extracellular] + potassium [extracellular] + Zinc [cytoplasm] ⇌ H+ [cytoplasm] + potassium [cytoplasm] + Zinc [extracellular]
   Genes: OUW_RS07655 or OUW_RS14225

31. zinc transport via ABC system, EC 3.6.3.5
   ATP [cytoplasm] + H2O [cytoplasm] + Zinc [extracellular] → ADP [cytoplasm] + H+ [cytoplasm] + phosphate [cytoplasm] + Zinc [cytoplasm]
   Genes: OUW_RS02965 and OUW_RS02975 and OUW_RS02970

32. L-cysteinylglycine transport via ABC system
   ATP [cytoplasm] + L-cysteinylglycine [extracellular] + H2O [cytoplasm] → ADP [cytoplasm] + L-cysteinylglycine [cytoplasm] + H+ [cytoplasm] + phosphate [cytoplasm]
   Genes: OUW_RS02135 or OUW_RS09180 or OUW_RS12930 or OUW_RS17135 or OUW_RS19415

33. CO2 Transporter via Diffusion
   CO2 [extracellular] ⇌ CO2 [cytoplasm]

34. cobalt transport in/out via permease (no H+)
   Co2+ [cytoplasm] ⇌ Co2+ [extracellular]
   Genes: OUW_RS05940

35. cytosine transport in via proton symport
   cytosine [extracellular] + H+ [extracellular] → cytosine [cytoplasm] + H+ [cytoplasm]
   Genes: OUW_RS20230 or OUW_RS16920 or OUW_RS13245

36. Cytidine Transport in via Proton Symport, Reversible
   Cytidine [extracellular] + H+ [extracellular] ⇌ Cytidine [cytoplasm] + H+ [cytoplasm]
   Genes: OUW_RS22190

37. deoxyadenosine transport in via proton symport reversible
   2-deoxyadenosine [extracellular] + H+ [extracellular] ⇌ 2-deoxyadenosine [cytoplasm] + H+ [cytoplasm]
   Genes: unknown gene and OUW_RS22190

38. D-Alanine Transport via Proton Symport
   D-alanine [extracellular] + H+ [extracellular] ⇌ D-alanine [cytoplasm] + H+ [cytoplasm]
   Genes: OUW_RS19145 or (unknown gene and OUW_RS19145)

39. deoxycytidine transport in via proton symport reversible
   Deoxycytidine [extracellular] + H+ [extracellular] ⇌ Deoxycytidine [cytoplasm] + H+ [cytoplasm]
   Genes: OUW_RS22190

40. Gemcitabine (2,2-difluorodeoxycytidine) Purine nucleoside ABC transporter
   ATP [cytoplasm] + Gemcitabine [extracellular] + H2O [cytoplasm] → ADP [cytoplasm] + Gemcitabine [cytoplasm] + H+ [cytoplasm] + phosphate [cytoplasm]

41. 2,2-Difluorodeoxyuridine export
   2,2-Difluorodeoxyuridine [cytoplasm] → 2,2-Difluorodeoxyuridine [extracellular]

42. deoxyguanosine transport in via proton symport
   Deoxyguanosine [extracellular] + H+ [extracellular] → Deoxyguanosine [cytoplasm] + H+ [cytoplasm]
   Genes: OUW_RS22190

43. 2,3-dihydroxicinnamic acid transport in via proton symport reversible
   2,3-dihydroxicinnamic acid [extracellular] + H+ [extracellular] ⇌ 2,3-dihydroxicinnamic acid [cytoplasm] + H+ [cytoplasm]

44. 3-(2,3-Dihydroxyphenyl)propanoate transport in via proton symport reversible
   3-(2,3-Dihydroxyphenyl)propanoate [extracellular] + H+ [extracellular] ⇌ 3-(2,3-Dihydroxyphenyl)propanoate [cytoplasm] + H+ [cytoplasm]

45. deoxyinosine transport in via proton symport
   Deoxyinosine [extracellular] + H+ [extracellular] → Deoxyinosine [cytoplasm] + H+ [cytoplasm]
   Genes: OUW_RS22190

46. d_Serine transport via proton symport
   H+ [extracellular] + D-serine [extracellular] ⇌ H+ [cytoplasm] + D-serine [cytoplasm]
   Genes: OUW_RS19145

47. deoxyuridine transport in via proton symport
   Deoxyuridine [extracellular] + H+ [extracellular] → Deoxyuridine [cytoplasm] + H+ [cytoplasm]
   Genes: OUW_RS22190

48. Ethanolamine transport in via proton symport
   Ethanolamine [extracellular] + H+ [extracellular] → Ethanolamine [cytoplasm] + H+ [cytoplasm]
   Genes: OUW_RS18965 or OUW_RS13360

49. ethanesulfonate transport via ABC system
   ATP [cytoplasm] + ethanesulfonate [extracellular] + H2O [cytoplasm] → ADP [cytoplasm] + ethanesulfonate [cytoplasm] + H+ [cytoplasm] + phosphate [cytoplasm]
   Genes: (OUW_RS11025 or OUW_RS20880) and OUW_RS20875 and OUW_RS20885

50. iron (II) transport via ABC system
   ATP [cytoplasm] + Fe2+ [extracellular] + H2O [cytoplasm] → ADP [cytoplasm] + Fe2+ [cytoplasm] + H+ [cytoplasm] + phosphate [cytoplasm]

51. iron (III) transport via ABC system, EC 3.6.3.30
   ATP [cytoplasm] + Fe3+ [extracellular] + H2O [cytoplasm] → ADP [cytoplasm] + Fe3+ [cytoplasm] + H+ [cytoplasm] + phosphate [cytoplasm]

52. iron III transport
   Fe3+ [extracellular] → Fe3+ [cytoplasm]
   Genes: (OUW_RS07055 or OUW_RS07050) and OUW_RS07045

53. iron (III) dicitrate transport via ABC system
   ATP [cytoplasm] + 2 Citrate [extracellular] + Fe3+ [extracellular] + H2O [cytoplasm] → ADP [cytoplasm] + 2 Citrate [cytoplasm] + Fe3+ [cytoplasm] + H+ [cytoplasm] + phosphate [cytoplasm]
   Genes: OUW_RS16565

54. Glycoaldehydye reversible transport
   glycolaldehyde [extracellular] ⇌ glycolaldehyde [cytoplasm]

55. D-glucose transport via ABC system, EC 3.6.3.17
   ATP [cytoplasm] + D-glucose [extracellular] + H2O [cytoplasm] → ADP [cytoplasm] + D-glucose [cytoplasm] + H+ [cytoplasm] + phosphate [cytoplasm]
   Genes: unknown genes and OUW_RS03775

56. D-glucose transport in via proton symport
   D-glucose [extracellular] + H+ [extracellular] → D-glucose [cytoplasm] + H+ [cytoplasm]
   Genes: OUW_RS14165 or OUW_RS02275

57. Glycyl-L-asparagine transport via ABC system
   ATP [cytoplasm] + Glycyl-L-asparagine [extracellular] + H2O [cytoplasm] → ADP [cytoplasm] + Glycyl-L-asparagine [cytoplasm] + H+ [cytoplasm] + phosphate [cytoplasm]
   Genes: OUW_RS02135 or OUW_RS09180 or OUW_RS12930 or OUW_RS17135 or OUW_RS19415

58. Glycyl-L-aspartate transport via ABC system
   ATP [cytoplasm] + Glycyl-L-aspartate [extracellular] + H2O [cytoplasm] → ADP [cytoplasm] + Glycyl-L-aspartate [cytoplasm] + H+ [cytoplasm] + phosphate [cytoplasm]
   Genes: OUW_RS02135 or OUW_RS09180 or OUW_RS17135 or OUW_RS12930 or OUW_RS19415

59. Glycine betaine transport via ABC system
   ATP [cytoplasm] + glycine betaine [extracellular] + H2O [cytoplasm] → ADP [cytoplasm] + glycine betaine [cytoplasm] + H+ [cytoplasm] + phosphate [cytoplasm]
   Genes: OUW_RS06660 or OUW_RS08385 or OUW_RS08375 or OUW_RS08380 or OUW_RS08395

60. Gly-Cys ABC transporter
   ATP [cytoplasm] + Gly-Cys [extracellular] + H2O [cytoplasm] → ADP [cytoplasm] + Gly-Cys [cytoplasm] + H+ [cytoplasm] + phosphate [cytoplasm]
   Genes: OUW_RS02135 or OUW_RS12930 or OUW_RS17135 or OUW_RS19415 or OUW_RS09180

61. Glycerol Transport via Channel
   Glycerol [cytoplasm] ⇌ Glycerol [extracellular]
   Genes: OUW_RS08960

62. Glycyl-L-glutamine transport via ABC system
   ATP [cytoplasm] + Glycyl-L-glutamine [extracellular] + H2O [cytoplasm] → ADP [cytoplasm] + Glycyl-L-glutamine [cytoplasm] + H+ [cytoplasm] + phosphate [cytoplasm]
   Genes: OUW_RS02135 or OUW_RS19415 or OUW_RS17135 or OUW_RS12930 or OUW_RS09180

63. Glycyl-L-glutamate transport via ABC system
   ATP [cytoplasm] + Glycyl-L-glutamate [extracellular] + H2O [cytoplasm] → ADP [cytoplasm] + Glycyl-L-glutamate [cytoplasm] + H+ [cytoplasm] + phosphate [cytoplasm]
   Genes: OUW_RS02135 or OUW_RS09180 or OUW_RS12930 or OUW_RS17135 or OUW_RS19415

64. Transport of Glycylleucine by the Apical Pept1 Amino Acid Transporters
   Glycylleucine [extracellular] + H+ [extracellular] → Glycylleucine [cytoplasm] + H+ [cytoplasm]
   Genes: OUW_RS02135 or OUW_RS17135 or OUW_RS12930 or OUW_RS19415 or OUW_RS09180

65. Glycyl-L-methionine transport via ABC system
   ATP [cytoplasm] + Glycyl-L-methionine [extracellular] + H2O [cytoplasm] → ADP [cytoplasm] + Glycyl-L-methionine [cytoplasm] + H+ [cytoplasm] + phosphate [cytoplasm]
   Genes: OUW_RS02135 or OUW_RS09180 or OUW_RS17135 or OUW_RS12930 or OUW_RS19415

66. Glycyl-L-phenylalanine transport via ABC system
   ATP [cytoplasm] + Glycylphenylalanine [extracellular] + H2O [cytoplasm] → ADP [cytoplasm] + Glycylphenylalanine [cytoplasm] + H+ [cytoplasm] + phosphate [cytoplasm]
   Genes: OUW_RS02135 or OUW_RS09180 or OUW_RS19415 or OUW_RS12930 or OUW_RS17135

67. Glycyl-L-proline transport via ABC system
   ATP [cytoplasm] + Glycylproline [extracellular] + H2O [cytoplasm] → ADP [cytoplasm] + Glycylproline [cytoplasm] + H+ [cytoplasm] + phosphate [cytoplasm]
   Genes: OUW_RS02135 or OUW_RS19415 or OUW_RS17135 or OUW_RS12930 or OUW_RS09180

68. Glycyl-L-tyrosine transport via ABC system
   ATP [cytoplasm] + Glycyl-L-tyrosine [extracellular] + H2O [cytoplasm] → ADP [cytoplasm] + Glycyl-L-tyrosine [cytoplasm] + H+ [cytoplasm] + phosphate [cytoplasm]
   Genes: OUW_RS02135 or OUW_RS09180 or OUW_RS17135 or OUW_RS12930 or OUW_RS19415

69. Glycine Reversible Transport via Proton Symport
   Glycine [extracellular] + H+ [extracellular] ⇌ Glycine [cytoplasm] + H+ [cytoplasm]
   Genes: 1149134.5.981_7.peg

70. Guanosine Transport in via Proton Symport Reversible
   Guanosine [extracellular] + H+ [extracellular] ⇌ Guanosine [cytoplasm] + H+ [cytoplasm]
   Genes: OUW_RS22190

71. H2O Transport via Diffusion
   H2O [extracellular] ⇌ H2O [cytoplasm]

72. Heme transport via ABC system, EC 3.6.3.41
   ATP [cytoplasm] + H2O [cytoplasm] + Protoheme [extracellular] → ADP [cytoplasm] + H+ [cytoplasm] + Protoheme [cytoplasm] + phosphate [cytoplasm]

73. hexanesulfonate transport via ABC system
   ATP [cytoplasm] + H2O [cytoplasm] + hexanesulfonate [extracellular] → ADP [cytoplasm] + H+ [cytoplasm] + hexanesulfonate [cytoplasm] + phosphate [cytoplasm]
   Genes: (OUW_RS20880 or OUW_RS11025) and OUW_RS20875 and OUW_RS20885

74. Mercury (Hg+2) ABC transporter
   ATP [cytoplasm] + H2O [cytoplasm] + Hg2+ [cytoplasm] → ADP [cytoplasm] + H+ [cytoplasm] + Hg2+ [extracellular] + phosphate [cytoplasm]
   Genes: OUW_RS19745

75. Transport of L-Histidine by Y+ Transporter
   L-histidine [cytoplasm] ⇌ L-histidine [extracellular]
   Genes: 1149134.5.174_16.peg

76. Hypoxanthine transport irreversible
   Hypoxanthine [extracellular] → Hypoxanthine [cytoplasm]
   Genes: OUW_RS16380

77. L-isoleucine transport via ABC system
   ATP [cytoplasm] + H2O [cytoplasm] + L-isoleucine [extracellular] → ADP [cytoplasm] + H+ [cytoplasm] + L-isoleucine [cytoplasm] + phosphate [cytoplasm]
   Genes: 1149134.5.2037_24.peg or 1149134.5.2038_25.peg or 1149134.5.2039_26.peg or 1149134.5.2040_23.peg or 1149134.5.2041_22.peg

78. Inosine Transport in via Proton Symport, Reversible
   H+ [extracellular] + Inosine [extracellular] ⇌ H+ [cytoplasm] + Inosine [cytoplasm]
   Genes: OUW_RS22190

79. isethionate transport via ABC system
   ATP [cytoplasm] + H2O [cytoplasm] + Isethionic acid [extracellular] → ADP [cytoplasm] + H+ [cytoplasm] + Isethionic acid [cytoplasm] + phosphate [cytoplasm]
   Genes: (OUW_RS20880 or OUW_RS11025) and OUW_RS20875 and OUW_RS20885

80. L-cysteate transport via ABC system
   L-cysteate(1-) [extracellular] + ATP [cytoplasm] + H2O [cytoplasm] → L-cysteate(1-) [cytoplasm] + ADP [cytoplasm] + H+ [cytoplasm] + phosphate [cytoplasm]
   Genes: OUW_RS20875 and (OUW_RS11025 or OUW_RS20880) and OUW_RS20885

81. L-leucine transport via ABC system
   ATP [cytoplasm] + H2O [cytoplasm] + L-leucine [extracellular] → ADP [cytoplasm] + H+ [cytoplasm] + L-leucine [cytoplasm] + phosphate [cytoplasm]
   Genes: 1149134.5.2037_24.peg or 1149134.5.2038_25.peg or 1149134.5.2039_26.peg or 1149134.5.2040_23.peg or 1149134.5.2041_22.peg

82. L-lysine transport out via proton antiport reversible
   H+ [extracellular] + L-lysine [cytoplasm] ⇌ H+ [cytoplasm] + L-lysine [extracellular]
   Genes: OUW_RS21285

83. maltohexaose transport via ABC system
   ATP [cytoplasm] + H2O [cytoplasm] + Maltohexaose [extracellular] → ADP [cytoplasm] + H+ [cytoplasm] + Maltohexaose [cytoplasm] + phosphate [cytoplasm]
   Genes: OUW_RS05960 or OUW_RS05955 or OUW_RS05970

84. Maltotriose transport via ABC system, EC 3.6.3
   ATP [cytoplasm] + H2O [cytoplasm] + maltotriose [extracellular] → ADP [cytoplasm] + H+ [cytoplasm] + maltotriose [cytoplasm] + phosphate [cytoplasm]
   Genes: OUW_RS05970 and OUW_RS05955 and unknown gene and OUW_RS05960

85. maltose transport via ABC system, EC 3.6.3.19
   ATP [cytoplasm] + H2O [cytoplasm] + Maltose [extracellular] → ADP [cytoplasm] + H+ [cytoplasm] + Maltose [cytoplasm] + phosphate [cytoplasm]
   Genes: OUW_RS05955 or unknown genes and OUW_RS03775) or (OUW_RS05970 and OUW_RS05960 and unknown gene)

86. L-methionyl-L-alanine transport via ABC system
   ATP [cytoplasm] + H2O [cytoplasm] + L-methionyl-L-alanine [extracellular] → ADP [cytoplasm] + H+ [cytoplasm] + L-methionyl-L-alanine [cytoplasm] + phosphate [cytoplasm]
   Genes: OUW_RS02135 or OUW_RS12930 or OUW_RS17135 or OUW_RS19415 or OUW_RS09180

87. D-methionine transport via ABC system
   ATP [cytoplasm] + H2O [cytoplasm] + D-Methionine [extracellular] → ADP [cytoplasm] + H+ [cytoplasm] + D-Methionine [cytoplasm] + phosphate [cytoplasm]
   Genes: OUW_RS13300 and OUW_RS13310 and unknown gene

88. L-methionine S-oxide transport via ABC system
   ATP [cytoplasm] + H2O [cytoplasm] + L-Methionine Sulfoxide [extracellular] → ADP [cytoplasm] + H+ [cytoplasm] + L-Methionine Sulfoxide [cytoplasm] + phosphate [cytoplasm]
   Genes: unknown gene and OUW_RS13300 and OUW_RS13310

89. L-methionine R-oxide transport via ABC system
   ATP [cytoplasm] + H2O [cytoplasm] + L-methionine-R-sulfoxide [extracellular] → ADP [cytoplasm] + H+ [cytoplasm] + L-methionine-R-sulfoxide [cytoplasm] + phosphate [cytoplasm]
   Genes: OUW_RS13310 and OUW_RS13300 and unknown gene

90. L-methionine transport via ABC system
   ATP [cytoplasm] + H2O [cytoplasm] + L-methionine [extracellular] → ADP [cytoplasm] + H+ [cytoplasm] + L-methionine [cytoplasm] + phosphate [cytoplasm]
   Genes: 1149134.5.2205_24.peg or 1149134.5.2206_23.peg or 1149134.5.2207_25.peg or 1149134.5.976_23.peg

91. Menaquinone Secretion/ Uptake (Menaquinone 8)
   Menaquinone 8 [cytoplasm] ⇌ Menaquinone 8 [extracellular]

92. manganese transport in via proton symport
   H+ [extracellular] + Mn2+ [extracellular] → H+ [cytoplasm] + Mn2+ [cytoplasm]
   Genes: OUW_RS13710 or OUW_RS12360 or OUW_RS10855 or OUW_RS22920

93. MOPS transport via ABC system
   ATP [cytoplasm] + H2O [cytoplasm] + 3-(n-Morpholino)Propanesulfonic Acid [extracellular] → ADP [cytoplasm] + H+ [cytoplasm] + 3-(n-Morpholino)Propanesulfonic Acid [cytoplasm] + phosphate [cytoplasm]
   Genes: OUW_RS20875 and (OUW_RS20880 or OUW_RS11025) and OUW_RS20885

94. methanesulfonate transport via ABC system (periplasm)
   ATP [cytoplasm] + H2O [cytoplasm] + methanesulfonate [extracellular] → ADP [cytoplasm] + H+ [cytoplasm] + methanesulfonate [cytoplasm] + phosphate [cytoplasm]
   Genes: OUW_RS20875 and (OUW_RS11025 or OUW_RS20880) and OUW_RS20885

95. Uptake of Nicotinic Acid
   Nicotinate [extracellular] → Nicotinate [cytoplasm]
   Genes: 1149134.5.2947.peg

96. Sodium Proton Antiporter (H:Na Is 1:1)
   H+ [extracellular] + Sodium [cytoplasm] ⇌ H+ [cytoplasm] + Sodium [extracellular]
   Genes: OUW_RS14595 or OUW_RS00590 or OUW_RS01770 or (unknown gene and (OUW_RS00590 or OUW_RS01770))

97. Transport of Ammonium ion, EC 3.2.1.18
   Ammonium [extracellular] ⇌ Ammonium [cytoplasm]

98. nickel transport via ABC system, EC 3.6.3.24
   ATP [cytoplasm] + H2O [cytoplasm] + nickel [extracellular] → ADP [cytoplasm] + H+ [cytoplasm] + nickel [cytoplasm] + phosphate [cytoplasm]
   Genes: OUW_RS03430

99. NMN permease
   NMN [extracellular] → NMN [cytoplasm]
   Genes: 1149134.5.1732_8.peg

100. nitrate transport in via proton symport
   H+ [extracellular] + Nitrate [extracellular] → H+ [cytoplasm] + Nitrate [cytoplasm]
   Genes: OUW_RS17440

101. nitrate transport in via nitrite antiport
   Nitrite [cytoplasm] + Nitrate [extracellular] → Nitrite [extracellular] + Nitrate [cytoplasm]
   Genes: 1149134.5.1335_9.peg

102. O2 transport in via diffusion
   O2 [extracellular] → O2 [cytoplasm]

103. Oxalate secretion by diffusion
   oxalate(2-) [cytoplasm] → oxalate(2-) [extracellular]

104. Lead (Pb+2) ABC transporter
   ATP [cytoplasm] + H2O [cytoplasm] + Lead [cytoplasm] → ADP [cytoplasm] + H+ [cytoplasm] + Lead [extracellular] + phosphate [cytoplasm]
   Genes: OUW_RS19745

105. L-phenylalanine reversible transport via proton symport
   H+ [extracellular] + L-phenylalanine [extracellular] ⇌ H+ [cytoplasm] + L-phenylalanine [cytoplasm]
   Genes: 1149134.5.2524_17.peg

106. pimelate transport via diffusion, reversible
   Pimelate [extracellular] ⇌ Pimelate [cytoplasm]

107. phosphate transport via ABC system, EC 3.6.3.27
   ATP [cytoplasm] + H2O [cytoplasm] + phosphate [extracellular] → ADP [cytoplasm] + H+ [cytoplasm] + 2 phosphate [cytoplasm]
   Genes: OUW_RS02005 and OUW_RS01995 and OUW_RS02000 and OUW_RS01990

108. Transport of Orthophosphate, EC 3.2.1.18
   H+ [extracellular] + phosphate [extracellular] ⇌ H+ [cytoplasm] + phosphate [cytoplasm]
   Genes: OUW_RS19585

109. Diphosphate export via proton symport
   H+ [cytoplasm] + Diphosphate [cytoplasm] → H+ [extracellular] + Diphosphate [extracellular]
   Genes: OUW_RS19585

110. Transport of Proline via Pat4
   L-proline [extracellular] ⇌ L-proline [cytoplasm]
   Genes: OUW_RS22735 or OUW_RS00485

111. L-proline transport via ABC system
   ATP [cytoplasm] + H2O [cytoplasm] + L-proline [extracellular] → ADP [cytoplasm] + H+ [cytoplasm] + phosphate [cytoplasm] + L-proline [cytoplasm]
   Genes: OUW_RS08385 or OUW_RS06660 or OUW_RS08375 or OUW_RS08380

112. L proline transport in via proton symport
   H+ [extracellular] + L-proline [extracellular] → H+ [cytoplasm] + L-proline [cytoplasm]
   Genes: OUW_RS22735 or OUW_RS00485

113. L-serine reversible transport via proton symport
   H+ [extracellular] + L-serine [extracellular] ⇌ H+ [cytoplasm] + L-serine [cytoplasm]
   Genes: OUW_RS19145

114. spermidine transport via ABC system, EC 3.6.3.31
   ATP [cytoplasm] + H2O [cytoplasm] + Spermidine [extracellular] → ADP [cytoplasm] + H+ [cytoplasm] + phosphate [cytoplasm] + Spermidine [cytoplasm]

115. succinate transport via proton symport
   H+ [extracellular] + Succinate [extracellular] ⇌ H+ [cytoplasm] + Succinate [cytoplasm]

116. sulfoacetate transport via ABC system
   ATP [cytoplasm] + H2O [cytoplasm] + sulfoacetate [extracellular] → ADP [cytoplasm] + H+ [cytoplasm] + phosphate [cytoplasm] + sulfoacetate [cytoplasm]
   Genes: (OUW_RS11025 or OUW_RS20880) and OUW_RS20875 and OUW_RS20885

117. sulfate transport via ABC system, EC 3.6.3.25
   ATP [cytoplasm] + H2O [cytoplasm] + sulfate [extracellular] → ADP [cytoplasm] + H+ [cytoplasm] + phosphate [cytoplasm] + sulfate [cytoplasm]
   Genes: (OUW_RS04545 or OUW_RS21555) and (OUW_RS04530 or OUW_RS23145) and OUW_RS04535 and OUW_RS04540

118. taurine transport via ABC system, EC 3.6.3.36
   ATP [cytoplasm] + H2O [cytoplasm] + Taurine [extracellular] → ADP [cytoplasm] + H+ [cytoplasm] + phosphate [cytoplasm] + Taurine [cytoplasm]
   Genes: (OUW_RS20885 and OUW_RS20875 and (OUW_RS11025 or OUW_RS20880)) or OUW_RS20685

119. Thymidine Transport in via Proton Symport Reversible
   H+ [extracellular] + Thymidine [extracellular] ⇌ H+ [cytoplasm] + Thymidine [cytoplasm]
   Genes: OUW_RS22190

120. Thiamine Transport in via Proton Antiport
   H+ [cytoplasm] + Thiamin [extracellular] ⇌ H+ [extracellular] + Thiamin [cytoplasm]
   Genes: OUW_RS13245 or OUW_RS20230 or OUW_RS16920

121. L-tryptophan reversible transport via proton symport
   H+ [extracellular] + L-tryptophan [extracellular] ⇌ H+ [cytoplasm] + L-tryptophan [cytoplasm]
   Genes: 1149134.5.2524_17.peg

122. thiosulfate transport via ABC system, EC 3.6.3.25
   ATP [cytoplasm] + H2O [cytoplasm] + thiosulfate(2-) [extracellular] → ADP [cytoplasm] + H+ [cytoplasm] + phosphate [cytoplasm] + thiosulfate(2-) [cytoplasm]
   Genes: OUW_RS04545 or OUW_RS21555 or OUW_RS04530 or OUW_RS23145

123. L-tyrosine reversible transport via proton symport
   H+ [extracellular] + L-tyrosine [extracellular] ⇌ H+ [cytoplasm] + L-tyrosine [cytoplasm]
   Genes: 1149134.5.2524_17.peg

124. uracil transport in via proton symport
   H+ [extracellular] + uracil [extracellular] → H+ [cytoplasm] + uracil [cytoplasm]
   Genes: OUW_RS20230 or OUW_RS16920 or OUW_RS13245

125. Uridine Transport in via Proton Symport Reversible
   H+ [extracellular] + Uridine [extracellular] ⇌ H+ [cytoplasm] + Uridine [cytoplasm]
   Genes: OUW_RS22190

126. L-valine transport via ABC system
   ATP [cytoplasm] + H2O [cytoplasm] + L-valine [extracellular] → ADP [cytoplasm] + H+ [cytoplasm] + phosphate [cytoplasm] + L-valine [cytoplasm]
   Genes: 1149134.5.2037_24.peg or 1149134.5.2038_25.peg or 1149134.5.2039_26.peg or 1149134.5.2040_23.peg or 1149134.5.2041_22.peg

127. xanthine transport in via proton symport
   H+ [extracellular] + Xanthine [extracellular] → H+ [cytoplasm] + Xanthine [cytoplasm]
   Genes: 1149134.5.2348.peg

128. Major Facilitator(MFS) TCDB:2.A.1.14.6
   Chloride [extracellular] ⇌ Chloride [cytoplasm]

129. 7-Aminoclonazepam transport, reversible, hypothetical reaction
   7-Aminoclonazepam [extracellular] ⇌ 7-Aminoclonazepam [cytoplasm]

130. 7-Amino Nitrozepam transport, reversible, hypothetical reaction
   7-Amino Nitrozepam [extracellular] ⇌ 7-Amino Nitrozepam [cytoplasm]

131. Chloramphenicol transport, reversible, hypothetical reaction
   Chloramphenicol [extracellular] ⇌ Chloramphenicol [cytoplasm]

132. Clonazepam transport, reversible, hypothetical reaction
   Clonazepam [extracellular] ⇌ Clonazepam [cytoplasm]

133. Nitrosochloramphenicol transport, reversible, hypothetical reaction
   Nitrosochloramphenicol [extracellular] ⇌ Nitrosochloramphenicol [cytoplasm]

134. Nitrazepam transport, reversible, hypothetical reaction
   Nitrazepam, Benzalin, Neozepam [extracellular] ⇌ Nitrazepam, Benzalin, Neozepam [cytoplasm]

135. Copper transport via ABC system, EC 3.6.3.4
   ATP [cytoplasm] + Cu2+ [extracellular] + H2O [cytoplasm] → ADP [cytoplasm] + Cu2+ [cytoplasm] + H+ [cytoplasm] + phosphate [cytoplasm]
   Genes: OUW_RS19745

136. Copper export via ATPase, EC 3.6.3, 3.6.3.4
   ATP [cytoplasm] + Cu2+ [cytoplasm] + H2O [cytoplasm] → ADP [cytoplasm] + Cu2+ [extracellular] + H+ [cytoplasm] + phosphate [cytoplasm]
   Genes: OUW_RS19745

137. glucose/mannose:H+ permease
   D-Glutamate [extracellular] + H+ [cytoplasm] + D-Mannose [cytoplasm] ⇌ D-Glutamate [cytoplasm] + H+ [extracellular] + D-Mannose [extracellular]
   Genes: OUW_RS14165 or OUW_RS02275

138. D-mannose transport in via proton symport reversible
   H+ [extracellular] + D-Mannose [extracellular] ⇌ H+ [cytoplasm] + D-Mannose [cytoplasm]
   Genes: OUW_RS02275 or OUW_RS14165

139. magnesium transport via ABC system, EC 3.6.3.2
   ATP [cytoplasm] + H2O [cytoplasm] + magnesium [extracellular] → ADP [cytoplasm] + H+ [cytoplasm] + magnesium [cytoplasm] + phosphate [cytoplasm]

140. magnesium transport in/out via permease (no H+)
   magnesium [cytoplasm] ⇌ magnesium [extracellular]
   Genes: OUW_RS05940

Genes: OUW_RS11745, OUW_RS22190, 1149134.5.2969_54.peg, OUW_RS02135, OUW_RS09180, OUW_RS19415, OUW_RS12930, OUW_RS17135, 1149134.5.981.peg, OUW_RS16920, OUW_RS20230, OUW_RS13245, OUW_RS03775, OUW_RS20885, OUW_RS20875, OUW_RS20880, OUW_RS11025, OUW_RS09605, OUW_RS09600, OUW_RS19745, OUW_RS14225, OUW_RS07655, OUW_RS05940, OUW_RS19145, OUW_RS14165, OUW_RS02275, OUW_RS18965, OUW_RS13360, OUW_RS07055, OUW_RS07050, OUW_RS07045, OUW_RS16565, OUW_RS06660, OUW_RS08385, OUW_RS08375, OUW_RS08380, OUW_RS08395, OUW_RS08960, 1149134.5.981_7.peg, 1149134.5.174_16.peg, OUW_RS15870, OUW_RS15875, OUW_RS15865, OUW_RS16380, 1149134.5.2037_24.peg, 1149134.5.2038_25.peg, 1149134.5.2039_26.peg, 1149134.5.2040_23.peg, 1149134.5.2041_22.peg, OUW_RS14610, OUW_RS14615, OUW_RS12350, OUW_RS21285, OUW_RS05960, OUW_RS05955, OUW_RS05970, OUW_RS13300, OUW_RS13310, 1149134.5.2205_24.peg, 1149134.5.2206_23.peg, 1149134.5.2207_25.peg, 1149134.5.976_23.peg, OUW_RS13710, OUW_RS12360, OUW_RS10855, OUW_RS22920, 1149134.5.2947.peg, OUW_RS14595, OUW_RS00590, OUW_RS01770, OUW_RS03430, 1149134.5.1732_8.peg, OUW_RS17440, 1149134.5.1335_9.peg, 1149134.5.2524_17.peg, OUW_RS02005, OUW_RS01995, OUW_RS02000, OUW_RS01990, OUW_RS19585, OUW_RS22735, OUW_RS00485, OUW_RS04545, OUW_RS21555, OUW_RS04530, OUW_RS23145, OUW_RS04535, OUW_RS04540, OUW_RS20685, 1149134.5.2348.peg, OUW_RS02965, OUW_RS02975, OUW_RS02970